One subsystem of 1174 (emmaatlls/git_repository_emma), a genome-scale metabolic model of an organism or community that the file does not name: 72 reactions and 4 genes.
The model file names no subsystems; reactions are grouped by the subsystem or pathway that their identifiers have in BiGG, VMH, KEGG or MetaCyc, so a group may be only a fragment of its pathway.

1. 3 Hydroxyacyl ACPCoA Transacylase
   (R)-3-Hydroxytetradecanoyl-[acyl-carrier protein] + CoA <=> Acyl carrier protein + (R)-3-hydroxytetradecanoyl-coa  (cytosol)

2. 3 hydroxyacyl Coa dehydratase   3R  3 hydroxytetradecanoyl CoA
   (R)-3-hydroxytetradecanoyl-coa <=> H2O + Trans-Tetradec-2-enoyl-CoA  (cytosol)
   Genes: CMLODL_04099

3. R hydroxy acyl CoA thioesterase  C140
   (R)-3-hydroxytetradecanoyl-coa + H2O => 3 Hydroxytetradecanoic acid + CoA + H+  (cytosol)

4. R 3 Hydroxyacid Acyl CoA Synthetase  C140
   3 Hydroxytetradecanoic acid + ATP + CoA => (R)-3-hydroxytetradecanoyl-coa + AMP + Diphosphate  (cytosol)
   Genes: CMLODL_01776 or CMLODL_02414

5. R 3 Hydroxyacid Acyl CoA Synthetase  C141
   3 hydroxy cis myristol 7 en + ATP + CoA => (R)-3-hydroxy-cis-myristol-7-eoyl-CoA + AMP + Diphosphate  (cytosol)
   Genes: CMLODL_01776 or CMLODL_02414

6. 3 hydroxyacyl Coa dehydratase   3R  3 hydroxy  7Z  tetradecenyl CoA
   (R)-3-hydroxy-cis-myristol-7-eoyl-CoA <=> H2O + Trans cis tetradeca 2 7 dienoyl CoA  (cytosol)
   Genes: CMLODL_04099

7. R 3 Hydroxyacid Acyl CoA Synthetase  C40
   ATP + (R)-3-Hydroxybutanoate + CoA => (R)-3-Hydroxybutyryl-CoA + AMP + Diphosphate  (cytosol)
   Genes: CMLODL_01776 or CMLODL_02414

8. R 3 Hydroxyacid Acyl CoA Synthetase  C50
   3 Hydroxypentanoic acid + ATP + CoA => 3 Hydroxpypentoyl CoA + AMP + Diphosphate  (cytosol)
   Genes: CMLODL_01776 or CMLODL_02414

9. 3 hydroxyacyl Coa dehydratase   3R  3 hydroxypentanoyl CoA
   3 Hydroxpypentoyl CoA <=> H2O + Pent-2-enoyl-CoA  (cytosol)
   Genes: CMLODL_04099 or CMLODL_04967

10. R 3 Hydroxyacid Acyl CoA Synthetase  C90
   3 hydroxynonanoic acid + ATP + CoA => 3 Hydroxynonanoyl CoA + AMP + Diphosphate  (cytosol)
   Genes: CMLODL_01776 or CMLODL_02414

11. 3 hydroxyacyl Coa dehydratase   3R  3 hydroxynonanoyl CoA
   3 Hydroxynonanoyl CoA <=> H2O + Nona 2 enoyl CoA  (cytosol)
   Genes: CMLODL_04099 or CMLODL_04967

12. R 3 Hydroxyacid Acyl CoA Synthetase  Acetylthio C60
   3 Hydroxy 6acetylthiohexanoic acid + ATP + CoA => 3 Hydroxy 6 acetylthiohexanoyl CoA + AMP + Diphosphate  (cytosol)
   Genes: CMLODL_01776 or CMLODL_02414

13. 3 hydroxyacyl Coa dehydratase   3R  3 hydroxy 6 acetylthiohexanoyl CoA
   3 Hydroxy 6 acetylthiohexanoyl CoA <=> 6 acetylthiohex 2 enoyl CoA + H2O  (cytosol)
   Genes: CMLODL_04099 or CMLODL_04967

14. 3 Hydroxy 4 Acetylthiobutanoyl CoA Hydrolase
   3 Hydroxy 4 acetylthiobutanyl CoA + H2O => 3 Hydroxy 4 acetylthiobutanoic acid + CoA + H+  (cytosol)

15. 3R  3 Hydroxyacyl CoANADP oxidoreductase
   3 oxo 4Z decenoyl CoA + H+ + NADPH <=> 3 Hydroxy 4Z decenoyl CoA + NADP+  (cytosol)

16. 3 hydroxyacyl Coa dehydratase   R  3 hydroxy  4Z  decenyl CoA
   3 Hydroxy 4Z decenoyl CoA <=> 2 trans 4 cis decadienoyl CoA + H2O  (cytosol)
   Genes: CMLODL_04099

17. R hydroxy phenyl acyl CoA thioesterase  C101
   3 Hydroxy 4Z decenoyl CoA + H2O => 3 Hydroxy 4Z decenic acid + CoA + H+  (cytosol)

18. R 3 Hydroxyacid Acyl CoA Synthetase  C101
   3 Hydroxy 4Z decenic acid + ATP + CoA => 3 Hydroxy 4Z decenoyl CoA + AMP + Diphosphate  (cytosol)
   Genes: CMLODL_01776 or CMLODL_02414

19. R 3 Hydroxyacid Acyl CoA Synthetase  C100
   3 hydroxydecanoic acid + ATP + CoA => (R)-Hydroxydecanoyl-CoA + AMP + Diphosphate  (cytosol)
   Genes: CMLODL_01776 or CMLODL_02414

20. 3 hydroxyacyl Coa dehydratase   3R  3 hydroxydecanoyl CoA
   (R)-Hydroxydecanoyl-CoA <=> Trans-Dec-2-enoyl-CoA + H2O  (cytosol)
   Genes: CMLODL_04099

21. R hydroxy acyl CoA thioesterase  C100
   (R)-Hydroxydecanoyl-CoA + H2O => 3 hydroxydecanoic acid + CoA + H+  (cytosol)

22. R 3 Hydroxyacid Acyl CoA Synthetase  C120
   3 Hydroxydodecanoic acid + ATP + CoA => (R)-3-Hydroxydodecanoyl-CoA + AMP + Diphosphate  (cytosol)
   Genes: CMLODL_01776 or CMLODL_02414

23. 3 hydroxyacyl Coa dehydratase   3R  3 hydroxydodecanoyl CoA
   (R)-3-Hydroxydodecanoyl-CoA <=> Trans-Dodec-2-enoyl-CoA + H2O  (cytosol)
   Genes: CMLODL_04099

24. R hydroxy acyl CoA thioesterase  C120
   (R)-3-Hydroxydodecanoyl-CoA + H2O => 3 Hydroxydodecanoic acid + CoA + H+  (cytosol)

25. R 3 Hydroxyacid Acyl CoA Synthetase  C121
   3 Hydroxydodecanoic 5 en acid + ATP + CoA => (R)-Hydroxydodecanoyl-5-en-CoA + AMP + Diphosphate  (cytosol)
   Genes: CMLODL_01776 or CMLODL_02414

26. 3 hydroxyacyl Coa dehydratase   3R  3 hydroxy  5Z  dodedecenyl CoA
   (R)-Hydroxydodecanoyl-5-en-CoA <=> Trans cis dodedeca 2 5 dienoyl CoA + H2O  (cytosol)
   Genes: CMLODL_04099

27. R hydroxy acyl CoA thioesterase  C121
   (R)-Hydroxydodecanoyl-5-en-CoA + H2O => 3 Hydroxydodecanoic 5 en acid + CoA + H+  (cytosol)

28. R 3 Hydroxyacid Acyl CoA Synthetase  C121d6
   3 Hydroxydodecanoic 6 en acid + ATP + CoA => 3 hydroxy 6Z dodedecenyl CoA + AMP + Diphosphate  (cytosol)
   Genes: CMLODL_01776 or CMLODL_02414

29. 3 hydroxyacyl Coa dehydratase   R  3 hydroxy  6Z  dodedecenyl CoA
   3 hydroxy 6Z dodedecenyl CoA <=> Trans cis dodedec 2 6 dienoyl CoA + H2O  (cytosol)
   Genes: CMLODL_04099

30. R hydroxy acyl CoA thioesterase  C121d6
   3 hydroxy 6Z dodedecenyl CoA + H2O => 3 Hydroxydodecanoic 6 en acid + CoA + H+  (cytosol)

31. R 3 Hydroxyacid Acyl CoA Synthetase  C141
   3 hydroxy 5Z tetradecenic acid + ATP + CoA => 3 hydroxy 5Z tetradecenyl CoA + AMP + Diphosphate  (cytosol)
   Genes: CMLODL_01776 or CMLODL_02414

32. 3 hydroxyacyl Coa dehydratase   3R  3 hydroxy  5Z  tetradecenyl CoA
   3 hydroxy 5Z tetradecenyl CoA <=> H2O + Trans cis tetradeca 2 5 dienoyl CoA  (cytosol)
   Genes: CMLODL_04099

33. R hydroxy acyl CoA thioesterase  C141
   3 hydroxy 5Z tetradecenyl CoA + H2O => 3 hydroxy 5Z tetradecenic acid + CoA + H+  (cytosol)

34. R 3 Hydroxyacid Acyl CoA Synthetase  C142
   3 hydroxy 5Z 8Z tetradecedienic acid + ATP + CoA => 3 hydroxy 5Z 8Z tetradecedienyl CoA + AMP + Diphosphate  (cytosol)
   Genes: CMLODL_01776 or CMLODL_02414

35. 3 hydroxyacyl Coa dehydratase   3R  3 hydroxy 5Z 8Z  tetradecedienyl CoA
   3 hydroxy 5Z 8Z tetradecedienyl CoA <=> H2O + Trans cis cis tetradec 2 5 8 trienoyl CoA  (cytosol)
   Genes: CMLODL_04099

36. R hydroxy acyl CoA thioesterase  C142
   3 hydroxy 5Z 8Z tetradecedienyl CoA + H2O => 3 hydroxy 5Z 8Z tetradecedienic acid + CoA + H+  (cytosol)

37. R 3 Hydroxyacid Acyl CoA Synthetase  C160
   3 Hydroxyhexadecanoic acid + ATP + CoA => 3 Hydroxyhexadecanoyl CoA + AMP + Diphosphate  (cytosol)
   Genes: CMLODL_01776 or CMLODL_02414

38. 3 hydroxyacyl Coa dehydratase   3R  3 hydroxyhexadecanoyl CoA
   3 Hydroxyhexadecanoyl CoA <=> H2O + Trans-Hexadec-2-enoyl-CoA  (cytosol)
   Genes: CMLODL_04099

39. R hydroxy acyl CoA thioesterase  C160
   3 Hydroxyhexadecanoyl CoA + H2O => 3 Hydroxyhexadecanoic acid + CoA + H+  (cytosol)

40. R 3 Hydroxyacid Acyl CoA Synthetase  C60
   3 hydroxyhexanoic acid + ATP + CoA => (R)-Hydroxyhexanoyl-CoA + AMP + Diphosphate  (cytosol)
   Genes: CMLODL_01776 or CMLODL_02414

41. 3 hydroxyacyl Coa dehydratase   3R  3 hydroxyhexanoyl CoA
   (R)-Hydroxyhexanoyl-CoA <=> H2O + Trans-Hex-2-enoyl-CoA  (cytosol)
   Genes: CMLODL_04099 or CMLODL_04967

42. R hydroxy acyl CoA thioesterase  C60
   (R)-Hydroxyhexanoyl-CoA + H2O => 3 hydroxyhexanoic acid + CoA + H+  (cytosol)

43. R 3 Hydroxyacid Acyl CoA Synthetase  C70
   3 hydroxyheptanoic acid + ATP + CoA => 3 Hydroxyheptanoyl CoA + AMP + Diphosphate  (cytosol)
   Genes: CMLODL_01776 or CMLODL_02414

44. 3 hydroxyacyl Coa dehydratase   3R  3 hydroxyheptanoyl CoA
   3 Hydroxyheptanoyl CoA <=> H2O + Hep 2 enoyl CoA  (cytosol)
   Genes: CMLODL_04099 or CMLODL_04967

45. R hydroxy acyl CoA thioesterase  C70
   3 Hydroxyheptanoyl CoA + H2O => 3 hydroxyheptanoic acid + CoA + H+  (cytosol)

46. R 3 Hydroxyacid Acyl CoA Synthetase  C80
   3 hydroxyoctanoic acid + ATP + CoA => (R)-Hydroxyoctanoyl-CoA + AMP + Diphosphate  (cytosol)
   Genes: CMLODL_01776 or CMLODL_02414

47. 3 hydroxyacyl Coa dehydratase   3R  3 hydroxyoctanoyl CoA
   (R)-Hydroxyoctanoyl-CoA <=> H2O + Trans-Oct-2-enoyl-CoA  (cytosol)
   Genes: CMLODL_04099 or CMLODL_04967

48. R hydroxy acyl CoA thioesterase  C80
   (R)-Hydroxyoctanoyl-CoA + H2O => 3 hydroxyoctanoic acid + CoA + H+  (cytosol)

49. R 3 Hydroxyacid Acyl CoA Synthetase  Phenyl C100
   3 Hydroxy 10 phenyldecanoic acid + ATP + CoA => 3 Hydroxyphenyldecanoyl CoA + AMP + Diphosphate  (cytosol)
   Genes: CMLODL_01776 or CMLODL_02414

50. 3 hydroxyacyl Coa dehydratase   3R  3 hydroxyphenyldecanoyl CoA
   3 Hydroxyphenyldecanoyl CoA <=> H2O + Phenyl deca 2 enoyl CoA  (cytosol)
   Genes: CMLODL_04099

51. R hydroxy phenyl acyl CoA thioesterase  Phenyl C100
   3 Hydroxyphenyldecanoyl CoA + H2O => 3 Hydroxy 10 phenyldecanoic acid + CoA + H+  (cytosol)

52. R 3 Hydroxyacid Acyl CoA Synthetase  Phenyl C40
   3 Hydroxyphenylbutanoic acid + ATP + CoA => 3 Hydroxyphenylbutanoyl CoA + AMP + Diphosphate  (cytosol)
   Genes: CMLODL_01776 or CMLODL_02414

53. 3 hydroxyacyl Coa dehydratase   3R  3 hydroxyphenylbutanoyl CoA
   3 Hydroxyphenylbutanoyl CoA <=> H2O + 4 Phenyl but 2 enoyl CoA  (cytosol)
   Genes: CMLODL_04099

54. R hydroxy phenyl acyl CoA thioesterase  Phenyl C40
   3 Hydroxyphenylbutanoyl CoA + H2O => 3 Hydroxyphenylbutanoic acid + CoA + H+  (cytosol)

55. R 3 Hydroxyacid Acyl CoA Synthetase  Phenyl C50
   3 Hydroxy 5 phenylpentanoic acic + ATP + CoA => 3 Hydroxyphenylpentanoyl CoA + AMP + Diphosphate  (cytosol)
   Genes: CMLODL_01776 or CMLODL_02414

56. 3 hydroxyacyl Coa dehydratase   3R  3 hydroxyphenylpentanoyl CoA
   3 Hydroxyphenylpentanoyl CoA <=> H2O + Phenyl pent 2 enoyl CoA  (cytosol)
   Genes: CMLODL_04099 or CMLODL_04967

57. R hydroxy phenyl acyl CoA thioesterase  Phenyl C50
   3 Hydroxyphenylpentanoyl CoA + H2O => 3 Hydroxy 5 phenylpentanoic acic + CoA + H+  (cytosol)

58. R 3 Hydroxyacid Acyl CoA Synthetase  Phenyl C60
   3 Hydroxy 6 phenylhexanoic acid + ATP + CoA => 3 Hydroxyphenylhexanoyl CoA + AMP + Diphosphate  (cytosol)
   Genes: CMLODL_01776 or CMLODL_02414

59. 3 hydroxyacyl Coa dehydratase   3R  3 hydroxyphenylhexanoyl CoA
   3 Hydroxyphenylhexanoyl CoA <=> H2O + Phenyl hexa 2 enoyl CoA  (cytosol)
   Genes: CMLODL_04099 or CMLODL_04967

60. R hydroxy phenyl acyl CoA thioesterase  Phenyl C60
   3 Hydroxyphenylhexanoyl CoA + H2O => 3 Hydroxy 6 phenylhexanoic acid + CoA + H+  (cytosol)

61. R 3 Hydroxyacid Acyl CoA Synthetase  Phenyl C70
   3 Hydroxy 7 phenylheptanoic acid + ATP + CoA => 3 Hydroxyphenylheptanoyl CoA + AMP + Diphosphate  (cytosol)
   Genes: CMLODL_01776 or CMLODL_02414

62. 3 hydroxyacyl Coa dehydratase   3R  3 hydroxyphenylheptanoyl CoA
   3 Hydroxyphenylheptanoyl CoA <=> H2O + Phenyl hepta 2 enoyl CoA  (cytosol)
   Genes: CMLODL_04099 or CMLODL_04967

63. R hydroxy phenyl acyl CoA thioesterase  Phenyl C70
   3 Hydroxyphenylheptanoyl CoA + H2O => 3 Hydroxy 7 phenylheptanoic acid + CoA + H+  (cytosol)

64. R 3 Hydroxyacid Acyl CoA Synthetase  Phenyl C80
   3 Hydroxy 8 phenyloctanoic acid + ATP + CoA => 3 Hydroxyphenyloctanoyl CoA + AMP + Diphosphate  (cytosol)
   Genes: CMLODL_01776 or CMLODL_02414

65. 3 hydroxyacyl Coa dehydratase   3R  3 hydroxyphenyloctanoyl CoA
   3 Hydroxyphenyloctanoyl CoA <=> H2O + Phenyl octa 2 enoyl CoA  (cytosol)
   Genes: CMLODL_04099 or CMLODL_04967

66. R hydroxy phenyl acyl CoA thioesterase  Phenyl C80
   3 Hydroxyphenyloctanoyl CoA + H2O => 3 Hydroxy 8 phenyloctanoic acid + CoA + H+  (cytosol)

67. R 3 Hydroxyacid Acyl CoA Synthetase  Phenyl C90
   3 Hydroxy 9 phenylnonanoic acid + ATP + CoA => 3 Hydroxyphenylnonanoyl CoA + AMP + Diphosphate  (cytosol)
   Genes: CMLODL_01776 or CMLODL_02414

68. 3 hydroxyacyl Coa dehydratase   3R  3 hydroxyphenylnonanoyl CoA
   3 Hydroxyphenylnonanoyl CoA <=> H2O + Phenyl nona 2 enoyl CoA  (cytosol)
   Genes: CMLODL_04099 or CMLODL_04967

69. R hydroxy phenyl acyl CoA thioesterase  Phenyl C90
   3 Hydroxyphenylnonanoyl CoA + H2O => 3 Hydroxy 9 phenylnonanoic acid + CoA + H+  (cytosol)

70. R 3 Hydroxyacid Acyl CoA Synthetase  Acetylthio C40
   3 Hydroxy 4 acetylthiobutanoic acid + ATP + CoA => 3 Hydroxy 4 acetylthiobutanyl CoA + AMP + Diphosphate  (cytosol)
   Genes: CMLODL_01776 or CMLODL_02414

71. 3 hydroxyacyl Coa dehydratase   3R  3 hydroxy 4 acetylthiobutanoyl CoA
   3 Hydroxy 4 acetylthiobutanyl CoA <=> 4 acetylthiobut 2 enoyl CoA + H2O  (cytosol)
   Genes: CMLODL_04099

72. R hydroxy acetylthio acyl CoA thioesterase  Acetylthio C40
   3 Hydroxy 4 acetylthiobutanyl CoA + H2O => 3 Hydroxy 4 acetylthiobutanoic acid + CoA + H+  (cytosol)

Genes: CMLODL_01776, CMLODL_02414, CMLODL_04099, CMLODL_04967

Subsystem: PHAs Metabolism